AGORA2 Salmonella enterica subsp enterica serovar Newport str CVM 22513: Methane metabolism
Organism: Salmonella enterica subsp enterica serovar Newport str CVM 22513
5 reactions and 5 genes.

- D-arabino-6-Phospho-hex-3-ulose ⇌ D-Fructose 6-phosphate in the cytosol. 6-phospho-3-hexuloisomerase (EC 5.3.1.27), encoded by SEEN513_RS22080 or WP_001149561.1.
- alpha,beta-Dihydroxyethyl-ThDP + formaldehyde ⇌ glycerone + H+ + Thiamine diphosphate in the cytosol. alpha,beta-Dihydroxyethyl-TPP:formaldehyde glycolaldehydetransferase, encoded by WP_000006777.1.
- formaldehyde + D-xylulose 5-phosphate(2-) ⇌ glycerone + Glyceraldehyde 3-phosphate in the cytosol. D-Xylulose-5-phosphate:formaldehyde glycolaldehydetransferase, encoded by WP_000006777.1.
- hydroxymethylglutathione + NAD+ ⇌ S-formylglutathionate(1-) + H+ + NADH in the cytosol. formaldehyde dehydrogenase (EC 1.1.1, 1.1.1.284), encoded by SEEN513_RS08140.
- S-(hydroxymethyl)glutathione(1-) + NADP+ ⇌ S-formylglutathionate(1-) + H+ + NADPH in the cytosol. S-(hydroxymethyl)glutathione:NADP+ oxidoreductase (EC 1.1.1.284), encoded by WP_000646110.1 or SEEN513_RS08140.

Genes: SEEN513_RS22080, WP_001149561.1, WP_000006777.1, SEEN513_RS08140, WP_000646110.1